AGORA2 Enterococcus faecium E2620: Pyrimidine synthesis
Organism: Enterococcus faecium E2620
22 reactions and 16 genes.

1. Carbamoyl-Phosphate Synthase (Glutamine-Hydrolysing), EC 6.3.5.5
   2 ATP + L-glutamine + H2O + Bicarbonate => 2 ADP + Carbamoyl phosphate + L-glutamate + 2 H+ + phosphate  (cytosol)
   Genes: 1138921.3.854_4.peg or 1138921.3.855_1.peg

2. aspartate carbamoyltransferase, EC 2.1.3.2
   L-aspartate + Carbamoyl phosphate => N-Carbamoyl-L-aspartate + H+ + phosphate  (cytosol)
   Genes: 1138921.3.852_5.peg

3. Dihydroorotase, EC 3.5.2.3
   (S)-dihydroorotate + H2O <=> N-Carbamoyl-L-aspartate + H+  (cytosol)
   Genes: 1138921.3.853_6.peg

4. CTP Synthase (Glutamine), EC 6.3.4.2
   ATP + L-glutamine + H2O + UTP => ADP + CTP + L-glutamate + 2 H+ + phosphate  (cytosol)
   Genes: 1138921.3.305_19.peg

5. Fumarate dependent DHORD, EC 1.3.98.1
   (S)-dihydroorotate + Fumarate => Orotate + Succinate  (cytosol)
   Genes: 1138921.3.857_9.peg or 1138921.3.932_9.peg

6. Orotidine-5-phosphate pyrophosphate phosphoribosyltransferase, EC 2.4.2.10
   Orotate + 5-Phospho-alpha-D-ribose 1-diphosphate => Orotidine 5-phosphate + Diphosphate  (cytosol)
   Genes: 1138921.3.858_14_13.peg

7. Orotidine-5-Phosphate Decarboxylase, EC 4.1.1.23
   H+ + Orotidine 5-phosphate => CO2 + UMP  (cytosol)
   Genes: 1138921.3.858_14_13.peg

8. Uridine Kinase (ATP:Uridine), EC 2.7.1.213, 2.7.1.48
   ATP + Uridine => ADP + H+ + UMP  (cytosol)
   Genes: OKI_RS16590

9. cytidine kinase (dCTP:Cytidine), EC 2.7.1.48
   Cytidine + dCTP => CMP + dCDP + H+  (cytosol)
   Genes: OKI_RS16590

10. cytidine kinase (dUTP:Cytidine), EC 2.7.1.48
   Cytidine + dUTP => CMP + dUDP + H+  (cytosol)
   Genes: OKI_RS16590

11. cytidine kinase (dATP:Cytidine), EC 2.7.1.48
   Cytidine + dATP => CMP + dADP + H+  (cytosol)
   Genes: OKI_RS16590

12. cytidine kinase (dGTP:Cytidine), EC 2.7.1.48
   Cytidine + dGTP => CMP + dGDP + H+  (cytosol)
   Genes: OKI_RS16590

13. cytidine kinase (dTTP:Cytidine), EC 2.7.1.48
   Cytidine + dTTP => CMP + dTDP + H+  (cytosol)
   Genes: OKI_RS16590

14. uridine kinase (GTP:Uridine), EC 2.7.1.48
   GTP + Uridine => GDP + H+ + UMP  (cytosol)
   Genes: OKI_RS16590

15. uridine kinase (ITP:Uridine), EC 2.7.1.48
   ITP(3-) + Uridine => H+ + IDP(3-) + UMP  (cytosol)
   Genes: OKI_RS16590

16. uridine kinase (UTP:Uridine), EC 2.7.1.48
   Uridine + UTP => H+ + UDP + UMP  (cytosol)
   Genes: OKI_RS16590

17. uridine kinase (dCTP:Uridine), EC 2.7.1.48
   dCTP + Uridine => dCDP + H+ + UMP  (cytosol)
   Genes: OKI_RS16590

18. uridine kinase (dUTP:Uridine), EC 2.7.1.48
   dUTP + Uridine => dUDP + H+ + UMP  (cytosol)
   Genes: OKI_RS16590

19. uridine kinase (dATP:Uridine), EC 2.7.1.48
   dATP + Uridine => dADP + H+ + UMP  (cytosol)
   Genes: OKI_RS16590

20. uridine kinase (dGTP:Uridine), EC 2.7.1.48
   dGTP + Uridine => dGDP + H+ + UMP  (cytosol)
   Genes: OKI_RS16590

21. uridine kinase (dTTP:Uridine), EC 2.7.1.48
   dTTP + Uridine => dTDP + H+ + UMP  (cytosol)
   Genes: OKI_RS16590

22. yUMP synthetase, EC 4.2.1.70
   alpha-D-Ribose 5-phosphate + uracil <=> H2O + Pseudouridine 5-phosphate  (cytosol)
   Genes: (OKI_RS12370 and (OKI_RS17080 or OKI_RS15790)) or unknown genes and OKI_RS09420 and OKI_RS10615 and unknown gene and (OKI_RS16600 or OKI_RS19640))

Genes: 1138921.3.852_5.peg, 1138921.3.854_4.peg, 1138921.3.855_1.peg, 1138921.3.305_19.peg, 1138921.3.857_9.peg, 1138921.3.932_9.peg, 1138921.3.853_6.peg, 1138921.3.858_14_13.peg, OKI_RS16590, OKI_RS12370, OKI_RS17080, OKI_RS15790, OKI_RS09420, OKI_RS10615, OKI_RS16600, OKI_RS19640